One subsystem of 2702.511 (emmamglass/bacterialvaginosis_interactions), a genome-scale metabolic model of Gardnerella vaginalis: 3 reactions and 3 genes.
The model file names no subsystems; reactions are grouped by the subsystem or pathway that their identifiers have in BiGG, VMH, KEGG or MetaCyc, so a group may be only a fragment of its pathway.
Identifiers like gvg:HMPREF0421_20896 are KEGG genes, often of other species, which seem to stand in for this genome's matching genes.

1. Acetolactate Synthase, EC 2.2.1.6
   Pyruvate + H+ + 2-Oxobutyrate ⇌ CO2 + 2-Aceto-2-hydroxybutanoate  (cytosol)
   Genes: gvg:HMPREF0421_20896

2. (S)-2-acetolactate pyruvate-lyase (carboxylating), EC 2.2.1.6, 4.1.3.18
   2 Pyruvate + H+ → CO2 + (2S)-2-hydroxy-2-methyl-3-oxobutanoate  (cytosol)
   Genes: gvg:HMPREF0421_20896

3. Valine--Pyruvate Aminotransferase, EC 2.6.1.66
   Pyruvate + L-Valine ⇌ L-Alanine + 3-Methyl-2-oxobutanoate  (cytosol)
   Genes: gvh:HMPREF9231_0108 or gvg:HMPREF0421_20798

Genes: gvg:HMPREF0421_20896, gvh:HMPREF9231_0108, gvg:HMPREF0421_20798

Subsystem: Valine, leucine and isoleucine biosynthesis